pyruvate fermentation to acetone in an organism or community that the file does not name
Subsystem of SGB_006 (petemeng/metagenomics-best-practices), a genome-scale metabolic model of an organism or community that the file does not name. It holds 21 reactions and 3 genes.

reaction | equation | compartment | EC | gene rule | PMID
Succinyl-CoA:acetyl-CoA C-acyltransferase | CoA + 3-Oxoadipyl-CoA -> Acetyl-CoA + Succinyl-CoA | cytosol | 2.3.1.16, 2.3.1.9 | SGB_006__k141_11531_14 or SGB_006__k141_28421_6 or SGB_006__k141_57097_2 | -
Acetyl-CoA:acetyl-CoA C-acetyltransferase | 2 Acetyl-CoA <-> CoA + Acetoacetyl-CoA | cytosol | 2.3.1.16, 2.3.1.9 | SGB_006__k141_11531_14 or SGB_006__k141_28421_6 or SGB_006__k141_57097_2 | -
Acetoacetyl-CoA:acetate CoA-transferase | Acetate + Acetoacetyl-CoA <-> Acetyl-CoA + Acetoacetate | cytosol | 2.8.3.1, 2.8.3.8 | - | -
acetyl-CoA:propanoyl-CoA 2-C-acetyltransferase | Acetyl-CoA + Propionyl-CoA <-> CoA + 2-Methylacetoacetyl-CoA | cytosol | 2.3.1.16, 2.3.1.9 | SGB_006__k141_11531_14 or SGB_006__k141_28421_6 or SGB_006__k141_57097_2 | -
butanoyl-CoA:acetyl-CoA C-butanoyltransferase | Acetyl-CoA + Butyryl-CoA <-> CoA + 3-Oxohexanoyl-CoA | cytosol | 2.3.1.16, 2.3.1.9 | SGB_006__k141_11531_14 or SGB_006__k141_28421_6 or SGB_006__k141_57097_2 | -
Octanoyl-CoA:acetyl-CoA C-acyltransferase | Acetyl-CoA + Octanoyl-CoA <-> CoA + 3-Oxodecanoyl-CoA | cytosol | 2.3.1.16, 2.3.1.9 | SGB_006__k141_11531_14 or SGB_006__k141_28421_6 or SGB_006__k141_57097_2 | -
myristoyl-CoA:acetylCoA C-myristoyltransferase | Acetyl-CoA + Myristoyl-CoA <-> CoA + 3-Oxopalmitoyl-CoA | cytosol | 2.3.1.16, 2.3.1.9 | SGB_006__k141_11531_14 or SGB_006__k141_28421_6 or SGB_006__k141_57097_2 | -
Decanoyl-CoA:acetyl-CoA C-acyltransferase | Acetyl-CoA + Decanoyl-CoA <-> CoA + 3-Oxododecanoyl-CoA | cytosol | 2.3.1.16, 2.3.1.9 | SGB_006__k141_11531_14 or SGB_006__k141_28421_6 or SGB_006__k141_57097_2 | -
Hexanoyl-CoA:acetyl-CoA C-acyltransferase | Acetyl-CoA + Hexanoyl-CoA <-> CoA + 3-Oxooctanoyl-CoA | cytosol | 2.3.1.16, 2.3.1.9 | SGB_006__k141_11531_14 or SGB_006__k141_28421_6 or SGB_006__k141_57097_2 | -
rxn03796 | CoA + Benzoyl acetyl-CoA <-> H+ + Acetyl-CoA + Benzoyl-CoA | cytosol | 2.3.1.16, 2.3.1.9 | SGB_006__k141_11531_14 or SGB_006__k141_28421_6 or SGB_006__k141_57097_2 | -
Acyl-CoA:acetyl-CoA C-acyltransferase | Acetyl-CoA + Acyl-CoA <-> CoA + 3-Oxoacyl-CoA | cytosol | 2.3.1.16, 2.3.1.9 | SGB_006__k141_11531_14 or SGB_006__k141_28421_6 or SGB_006__k141_57097_2 | -
Lauroyl-CoA:acetyl-CoA C-acyltransferase | Acetyl-CoA + Lauroyl-CoA <-> CoA + 3-Oxotetradecanoyl-CoA | cytosol | 2.3.1.16, 2.3.1.9 | SGB_006__k141_11531_14 or SGB_006__k141_28421_6 or SGB_006__k141_57097_2 | -
rxn07681 | Acetyl-CoA + OPC6-CoA <-> CoA + 3-Oxo-OPC8-CoA | cytosol | 2.3.1.16, 2.3.1.9 | SGB_006__k141_11531_14 or SGB_006__k141_28421_6 or SGB_006__k141_57097_2 | -
rxn07685 | Acetyl-CoA + OPC4-CoA <-> CoA + 3-Oxo-OPC6-CoA | cytosol | 2.3.1.16, 2.3.1.9 | SGB_006__k141_11531_14 or SGB_006__k141_28421_6 or SGB_006__k141_57097_2 | -
rxn07689 | Acetyl-CoA + (+)-7-Isojasmonic acid CoA <-> CoA + 3-Oxo-OPC4-CoA | cytosol | 2.3.1.16, 2.3.1.9 | SGB_006__k141_11531_14 or SGB_006__k141_28421_6 or SGB_006__k141_57097_2 | -
rxn07727 | Acetyl-CoA + (4Z,7Z,10Z,13Z,16Z,19Z)-Docosahexaenoyl-CoA <-> CoA + (6Z,9Z,12Z,15Z,18Z,21Z)-3-Oxotetracosahexa-6,9,12,15,18,21-enoyl-CoA | cytosol | 2.3.1.16, 2.3.1.9 | SGB_006__k141_11531_14 or SGB_006__k141_28421_6 or SGB_006__k141_57097_2 | -
rxn07743 | Acetyl-CoA + (4Z,7Z,10Z,13Z,16Z)-Docosapentaenoyl-CoA <-> CoA + (6Z,9Z,12Z,15Z,18Z)-3-Oxotetracosapenta-6,9,12,15,18-enoyl-CoA | cytosol | 2.3.1.16, 2.3.1.9 | SGB_006__k141_11531_14 or SGB_006__k141_28421_6 or SGB_006__k141_57097_2 | -
7-methyl-3-oxo-6-octenoyl-CoA:acetyl-CoA C-acyltransferase | CoA + 7-Methyl-3-oxo-6-octenoyl-CoA <-> Acetyl-CoA + 5-Methylhex-4-enoyl-CoA | cytosol | 2.3.1.16, 2.3.1.9 | SGB_006__k141_11531_14 or SGB_006__k141_28421_6 or SGB_006__k141_57097_2 | -
3-methylcrotonyl-CoA:acetyl-CoA C-acyltransferase | CoA + 5-Methyl-3-oxo-4-hexenoyl-CoA <-> H+ + Acetyl-CoA + Dimethylacryloyl-CoA | cytosol | 2.3.1.16, 2.3.1.9 | SGB_006__k141_11531_14 or SGB_006__k141_28421_6 or SGB_006__k141_57097_2 | -
acetyl-CoA C-acyltransferase, putative / 3-ketoacyl-CoA thiolase, putative | CoA + 3alpha,7alpha-Dihydroxy-5beta-24-oxocholestanoyl-CoA -> Propionyl-CoA + Chenodeoxyglycocholoyl-CoA | cytosol | 2.3.1.16, 2.3.1.9 | SGB_006__k141_11531_14 or SGB_006__k141_28421_6 or SGB_006__k141_57097_2 | -
3-ketoacyl-CoA thiolase | CoA + 3-Oxostearoyl-CoA -> H+ + Acetyl-CoA + Palmitoyl-CoA | cytosol | 2.3.1.16, 2.3.1.9 | SGB_006__k141_11531_14 or SGB_006__k141_28421_6 or SGB_006__k141_57097_2 | -